Riboflavin metabolism in Coxiella burnetii RSA 493
Subsystem of Coxiella burnetii RSA 493 (ModelSEED/ProjectNotebooks), a genome-scale metabolic model of Coxiella burnetii RSA 493. It holds 9 reactions and 6 genes.
The model file names no subsystems; reactions are grouped by the subsystem or pathway that their identifiers have in BiGG, VMH, KEGG or MetaCyc, so a group may be only a fragment of its pathway.

- 3 H2O + GTP -> H+ + Formate + PPi + 2,5-Diamino-6-(5'-phosphoribosylamino)-4-pyrimidineone in the cytosol. GTP 7,8-8,9-dihydrolase (pyrophosphate-forming) (EC 3.5.4.25), encoded by peg_621.
- H+ + H2O + 2,5-Diamino-6-(5'-phosphoribosylamino)-4-pyrimidineone -> NH3 + 5-Amino-6--5-phosphoribosylaminouracil in the cytosol. 2,5-Diamino-6-hydroxy-4-(5-phosphoribosylamino)-pyrimidine (EC 3.5.4.26), encoded by peg_617.
- NADP + 5-Amino-6--5-phosphoribitylaminouracil <-> H+ + NADPH + 5-Amino-6--5-phosphoribosylaminouracil in the cytosol. 5-amino-6-(5-phosphoribitylamino)uracil:NADP+ 1'-oxidoreductase (EC 1.1.1.193), encoded by peg_617.
- H2O + 5-Amino-6--5-phosphoribitylaminouracil -> H+ + 4--1-D-Ribitylamino-5-aminouracil + Phosphate in the cytosol. pyrimidine phosphatase (EC 3.1.3.-, 3.1.3.104), encoded by GAP.
- 3-4-dihydroxy-2-butanone4-phosphate + 4--1-D-Ribitylamino-5-aminouracil <-> H+ + 2 H2O + 6-7-Dimethyl-8--1-D-ribityllumazine + Phosphate in the cytosol. 6,7-Dimethyl-8-(1-D-ribityl)lumazine:6,7-dimethyl-8-(1-D-ribityl) (EC 2.5.1.78), encoded by peg_622.
- 2 6-7-Dimethyl-8--1-D-ribityllumazine -> Riboflavin + 4--1-D-Ribitylamino-5-aminouracil in the cytosol. 6,7-Dimethyl-8-(1-D-ribityl)lumazine:6,7-dimethyl-8-(1-D-ribityl) (EC 2.5.1.9), encoded by peg_620.
- Riboflavin + ATP <-> FMN + ADP in the cytosol. ATP:riboflavin 5'-phosphotransferase (EC 2.7.1.26), encoded by peg_374.
- FMN + ATP -> PPi + FAD in the cytosol. ATP:FMN adenylyltransferase (EC 2.7.7.2), encoded by peg_374.
- D-Ribulose5-phosphate -> H+ + 3-4-dihydroxy-2-butanone4-phosphate + Formate in the cytosol. 3,4-Dihydroxy-2-butanone 4-phosphate synthase (EC 4.1.99.12), encoded by peg_621.

Genes: peg_621, peg_374, GAP, peg_622, peg_617, peg_620